One subsystem of AGORA2 Escherichia coli 93 001, a genome-scale metabolic model of Escherichia coli 93 001, version 2.01: 86 reactions and 72 genes.

1. 2,3-Cyclic UMP 3-nucleotidohydrolase, EC 3.1.4.16
   2,3-cyclic UMP(1-) + Water => 3-UMP(2-) + proton  (cytosol)
   Genes: EC93001_RS27855
   MetaNetX MNXR34

2. 2,3-Cyclic CMP 3-nucleotidohydrolase, EC 3.1.4.16
   2,3-Cyclic CMP + Water => 3-cmp + proton  (cytosol)
   Genes: EC93001_RS27855
   MetaNetX MNXR35

3. 2,3-Cyclic AMP 3-nucleotidohydrolase, EC 3.1.4.16
   2,3-Cyclic AMP + Water => 3-AMP(2-) + proton  (cytosol)
   Genes: EC93001_RS27855
   MetaNetX MNXR36

4. 2,3-Cyclic GMP 3-nucleotidohydrolase, EC 3.1.4.16
   2,3-Cyclic GMP + Water => 3-GMP + proton  (cytosol)
   Genes: EC93001_RS27855
   MetaNetX MNXR37

5. Adenylate Kinase, EC 2.7.4.3
   AMP + ATP <=> 2 ADP  (cytosol)
   Genes: 1005481.3.765_17.peg
   Rhea 12976; KEGG R00127; MetaNetX MNXR95450

6. Adentylate Kinase (GTP), EC 2.7.4.10, 2.7.4.4
   AMP + GTP <=> ADP + GDP  (cytosol)
   Genes: 1005481.3.765_17.peg
   MetaNetX MNXR95452

7. Adenylate Cyclase, EC 4.6.1.1
   ATP => 3,5-cyclic AMP(1-) + Diphosphate  (cytosol)
   Genes: (EC93001_RS25665 or WP_000281680.1 or EC93001_RS21420) or (EC93001_RS25665 or WP_000281680.1 or EC93001_RS21420)
   Rhea 15392; KEGG R00089; MetaNetX MNXR95444

8. 3, 5-Cyclic-Nucleotide Phosphodiesterase, EC 3.1.4.17, 3.1.4.53
   3,5-cyclic AMP(1-) + Water => AMP + proton  (cytosol)
   Genes: EC93001_RS21325
   Rhea 25280; KEGG R00191; MetaNetX MNXR95886

9. ADPribose Diphosphatase, EC 3.6.1.13
   ADPribose + Water => AMP + 2 proton + alpha-D-Ribose 5-phosphate  (cytosol)
   Genes: WP_000917117.1 or EC93001_RS21335
   MetaNetX MNXR95480

10. AMP nucleosidase, EC 3.2.2.4
   AMP + Water => Adenine + alpha-D-Ribose 5-phosphate  (cytosol)
   Genes: EC93001_RS15310 or WP_001060244.1
   MetaNetX MNXR68363

11. adenine deaminase, EC 3.5.4.2
   Adenine + Water + proton => Hypoxanthine + Ammonium  (cytosol)
   Genes: EC93001_RS24905 or WP_001065705.1
   Rhea 23691; KEGG R01244; MetaNetX MNXR95443

12. hypoxanthine dehydrogenase, EC 1.17.1.4
   Water + Hypoxanthine + Nicotinamide adenine dinucleotide => proton + Nicotinamide adenine dinucleotide - reduced + Xanthine  (cytosol)
   Genes: EC93001_RS02925 or EC93001_RS20430 or EC93001_RS20435 or EC93001_RS20440
   Rhea 24673; KEGG R01768; MetaNetX MNXR100747

13. Purine-Nucleoside Phosphorylase (Xanthosine), EC 2.4.2.-, 2.4.2.1
   hydrogenphosphate + xanthosine <=> alpha-D-Ribose 1-phosphate + Xanthine  (cytosol)
   Genes: EC93001_RS01125 or WP_000224877.1
   Rhea 27641; KEGG R02297; MetaNetX MNXR103349

14. Purine-Nucleoside Phosphorylase (Adenosine), EC 2.4.2.1
   Adenosine + hydrogenphosphate <=> Adenine + alpha-D-Ribose 1-phosphate  (cytosol)
   Genes: EC93001_RS01125 or WP_000224877.1
   Rhea 27645; KEGG R01561; MetaNetX MNXR103343

15. Ap4A hydrolase, EC 3.6.1.41
   P(1),P(4)-bis(5-adenosyl) tetraphosphate(4-) + Water => 2 ADP + 2 proton  (cytosol)
   Genes: EC93001_RS01505
   MetaNetX MNXR734

16. 3, 5-Bisphosphate Nucleotidase, EC 3.1.3.7, 3.1.3.97
   Water + adenosine 3,5-bismonophosphate(4-) => AMP + hydrogenphosphate  (cytosol)
   Genes: EC93001_RS27860
   Rhea 10043; KEGG R00188; MetaNetX MNXR96321

17. 3,5-Cyclic-nucleotide 5-nucleotidohydrolase
   3,5-Cyclic nucleotide + Water <=> Nucleoside 5-phosphate  (cytosol)
   Genes: EC93001_RS21325

18. ATPcytidine 5-Phosphotransferase, EC 2.7.1.213, 2.7.1.48
   ATP + Cytidine => ADP + CMP + proton  (cytosol)
   Genes: EC93001_RS16015 or WP_001295424.1 or (EC93001_RS20005 or WP_000808389.1)
   Rhea 24677; KEGG R00513; MetaNetX MNXR97041

19. cytidine kinase (GTP), EC 2.7.1.213, 2.7.1.48
   Cytidine + GTP => CMP + GDP + proton  (cytosol)
   Genes: EC93001_RS16015 or WP_001295424.1 or (WP_000808389.1 or EC93001_RS20005)
   Rhea 28165; KEGG R00517; MetaNetX MNXR97042

20. Cytidylate Kinase (CMP), EC 2.7.4.14, 2.7.4.25
   ATP + CMP <=> ADP + CDP  (cytosol)
   Genes: EC93001_RS06545 or WP_000125016.1
   Rhea 11603; KEGG R00512; MetaNetX MNXR97047

21. adenylate kinase (CTP)
   AMP + CTP <=> ADP + CDP  (cytosol)
   Genes: 1005481.3.765_17.peg

22. Nucleoside-Diphosphate Kinase (ATP:CDP), EC 2.7.4.6
   ATP + CDP <=> ADP + CTP  (cytosol)
   Genes: EC93001_RS18585 or WP_000963837.1
   Rhea 25240; KEGG R00570; MetaNetX MNXR101936

23. dCTP deaminase, EC 3.5.4.13
   CTP + Water + proton => Ammonium + UTP  (cytosol)
   Genes: EC93001_RS16010 or WP_001234777.1
   MetaNetX MNXR82167

24. CTP Synthase (NH3), EC 6.3.4.2
   ATP + Ammonium + UTP => ADP + CTP + 2 proton + hydrogenphosphate  (cytosol)
   Genes: EC93001_RS19885 or (WP_000207678.1 or EC93001_RS22035)
   Rhea 16600; KEGG R00571; MetaNetX MNXR96944

25. ribonucleoside-triphosphate reductase (CTP), EC 1.17.4.2
   CTP + Reduced thioredoxin => dCTP + Water + Oxidized thioredoxin  (cytosol)
   Genes: EC93001_RS27975
   KEGG R02022; MetaNetX MNXR104076

26. adenylate kinase (dCTP)
   AMP + dCTP <=> ADP + dCDP  (cytosol)
   Genes: 1005481.3.765_17.peg

27. Cytidylate Kinase (dCMP), EC 2.7.4.13, 2.7.4.14, 2.7.4.25
   ATP + dCMP <=> ADP + dCDP  (cytosol)
   Genes: EC93001_RS06545 or WP_000125016.1
   Rhea 25097; KEGG R01665; MetaNetX MNXR97053

28. Nucleoside-Diphosphate Kinase (ATP:dCDP), EC 2.7.4.6
   ATP + dCDP <=> ADP + dCTP  (cytosol)
   Genes: EC93001_RS18585 or WP_000963837.1
   Rhea 27681; KEGG R02326; MetaNetX MNXR101939

29. dCTP deaminase, EC 3.5.4.13
   dCTP + Water + proton => dUTP + Ammonium  (cytosol)
   Genes: WP_001234777.1 or EC93001_RS16010
   Rhea 22683; KEGG R02325; MetaNetX MNXR97201

30. adenylate kinase (dUTP)
   AMP + dUTP <=> ADP + dUDP  (cytosol)
   Genes: 1005481.3.765_17.peg

31. Nucleoside-Diphosphate Kinase (ATP:dUDP), EC 2.7.4.6
   ATP + dUDP <=> ADP + dUTP  (cytosol)
   Genes: EC93001_RS18585 or WP_000963837.1
   Rhea 28585; KEGG R02331; MetaNetX MNXR101938

32. ATP:dUMP Phosphotransferase, EC 3.2.1.18
   ATP + dUMP <=> ADP + dUDP  (cytosol)
   Genes: EC93001_RS27235 or WP_001301691.1 or EC93001_RS24530
   MetaNetX MNXR70065

33. UTPcytidine 5-phosphotransferase, EC 2.7.1.48
   Cytidine + UTP => CMP + proton + UDP  (cytosol)
   Genes: EC93001_RS16015 or WP_001295424.1 or (EC93001_RS20005 or WP_000808389.1)
   MetaNetX MNXR73672

34. Nucleoside-Diphosphate Kinase (ATP:UDP), EC 2.7.4.6
   ATP + UDP <=> ADP + UTP  (cytosol)
   Genes: 1005481.3.3395_16.peg
   Rhea 25101; KEGG R00156; MetaNetX MNXR101935

35. ribonucleoside-triphosphate reductase (UTP), EC 1.17.4.2
   Reduced thioredoxin + UTP => dUTP + Water + Oxidized thioredoxin  (cytosol)
   Genes: EC93001_RS27975
   KEGG R02023; MetaNetX MNXR104079

36. Uridine triphosphate:AMP phosphotransferase, EC 2.7.4.10
   AMP + UTP <=> ADP + UDP  (cytosol)
   Genes: 1005481.3.765_17.peg
   MetaNetX MNXR73615

37. Ribonucleoside-Diphosphate Reductase (CDP), EC 1.17.4.1
   CDP + Reduced thioredoxin => dCDP + Water + Oxidized thioredoxin  (cytosol)
   Genes: EC93001_RS17020 or (EC93001_RS19345 and EC93001_RS19350 and EC93001_RS19340) or EC93001_RS17015
   KEGG R02024; MetaNetX MNXR104064

38. Deoxyguanylate Kinase (dGMP:ATP), EC 2.7.4.12, 2.7.4.13, 2.7.4.8
   ATP + dGMP <=> ADP + dGDP  (cytosol)
   Genes: (EC93001_RS27235 or WP_001301691.1 or EC93001_RS24530) or (EC93001_RS24530 or EC93001_RS27235 or WP_001301691.1)
   Rhea 12700; KEGG R02090; MetaNetX MNXR97320

39. adenylate kinase (dGTP)
   AMP + dGTP <=> ADP + dGDP  (cytosol)
   Genes: 1005481.3.765_17.peg

40. Nucleoside-Diphosphate Kinase (ATP:dGDP), EC 2.7.4.6
   ATP + dGDP <=> ADP + dGTP  (cytosol)
   Genes: EC93001_RS18585 or WP_000963837.1
   Rhea 27693; KEGG R01857; MetaNetX MNXR96118

41. Nucleoside triphosphate tripolyhydrolase, EC 3.1.5.1
   dGTP + Water => Deoxyguanosine + triphosphate(5-)  (cytosol)
   Genes: WP_000057080.1
   MetaNetX MNXR69563

42. adenylate kinase (Inorganic triphosphate), EC 2.7.4.3
   AMP + triphosphate(5-) <=> ADP + Diphosphate  (cytosol)
   Genes: EC93001_RS04020 or WP_001220233.1
   MetaNetX MNXR480

43. Deoxyuridine Kinase (ATP:Deoxyuridine), EC 2.7.1.145, 2.7.1.21
   ATP + Deoxyuridine => ADP + dUMP + proton  (cytosol)
   Genes: (WP_000068079.1 or EC93001_RS10290) or WP_001173673.1
   Rhea 28209; KEGG R02099; MetaNetX MNXR97817

44. Thymidylate Synthase, EC 2.1.1.45
   dUMP + 5,10-Methylenetetrahydrofolate => 7,8-Dihydrofolate + dTMP  (cytosol)
   Genes: 1005481.3.3704_20.peg
   KEGG R02101; MetaNetX MNXR104889

45. DTMP Kinase, EC 2.7.4.12, 2.7.4.13, 2.7.4.9
   ATP + dTMP => ADP + dTDP  (cytosol)
   Genes: WP_001256997.1 or EC93001_RS08855
   Rhea 13520; KEGG R02094; MetaNetX MNXR97804

46. adenylate kinase (dTTP)
   AMP + dTTP <=> ADP + dTDP  (cytosol)
   Genes: 1005481.3.765_17.peg

47. Nucleoside-Diphosphate Kinase (ATP:dTDP), EC 2.7.4.6
   ATP + dTDP <=> ADP + dTTP  (cytosol)
   Genes: EC93001_RS18585 or WP_000963837.1
   Rhea 27685; KEGG R02093; MetaNetX MNXR101937

48. Deoxyuridine Phosphorylase, EC 2.4.2.1, 2.4.2.2, 2.4.2.3, 2.4.2.4
   Deoxyuridine + hydrogenphosphate <=> 2-Deoxy-D-ribose 1-phosphate + uracil  (cytosol)
   Genes: EC93001_RS01125 or WP_000224877.1
   Rhea 22827; KEGG R02484; MetaNetX MNXR97818

49. guanosine-5-triphosphate,3-diphosphate diphosphatase, EC 3.6.1.40
   Guanosine 3-diphosphate 5-triphosphate + Water => proton + hydrogenphosphate + Guanosine 3,5-bis(diphosphate)  (cytosol)
   Genes: WP_001295254.1 or EC93001_RS25510
   MetaNetX MNXR69191

50. guanosine-3,5-bis(diphosphate) 3-diphosphatase, EC 3.1.7.2
   Water + Guanosine 3,5-bis(diphosphate) => GDP + Diphosphate  (cytosol)
   Genes: EC93001_RS19905 or EC93001_RS24540
   MetaNetX MNXR69771

51. Inosine hydrolase, EC 3.2.2.8
   Water + Inosine => Hypoxanthine + D-ribose  (cytosol)
   Genes: EC93001_RS01385 or EC93001_RS16670
   MetaNetX MNXR69281

52. Nucleoside-Diphosphate Kinase (ATP:GDP), EC 2.7.4.6
   ATP + GDP <=> ADP + GTP  (cytosol)
   Genes: EC93001_RS18585 or WP_000963837.1
   Rhea 27689; KEGG R00330; MetaNetX MNXR96119

53. Nucleoside-Diphosphate Kinase (ATP:DIDP), EC 2.7.4.6
   ATP + dIDP <=> ADP + dITP(4-)  (cytosol)
   Genes: WP_000963837.1
   Rhea 30942; KEGG R03530; MetaNetX MNXR101934

54. ATP:nucleoside-phosphate phosphotransferase
   ATP + Nucleoside phosphate <=> ADP + Nucleoside diphosphate  (cytosol)
   Genes: WP_001301691.1 or EC93001_RS27235 or EC93001_RS24530

55. 5-Nucleotidase (dAMP), EC 3.1.3.5, 3.1.3.89
   dAMP(2-) + Water => 2-deoxyadenosine + hydrogenphosphate  (cytosol)
   Genes: EC93001_RS04050
   Rhea 29374; KEGG R02088; MetaNetX MNXR102036

56. Deoxyadenosine Deaminase, EC 3.5.4.4
   2-deoxyadenosine + Water + proton => Deoxyinosine + Ammonium  (cytosol)
   Genes: WP_000567512.1 or EC93001_RS13105
   Rhea 28193; KEGG R02556; MetaNetX MNXR97076

57. 5-Nucleotidase (AMP), EC 3.1.3.5
   AMP + Water => Adenosine + hydrogenphosphate  (cytosol)
   Genes: EC93001_RS04050
   Rhea 29378; KEGG R00183; MetaNetX MNXR102037

58. Adenosine Kinase, EC 2.7.1.20, 2.7.1.74
   Adenosine + ATP => ADP + AMP + proton  (cytosol)
   Genes: WP_001269520.1 or EC93001_RS01775
   Rhea 20827; KEGG R00185; MetaNetX MNXR95456

59. 5-Nucleotidase (dGMP), EC 3.1.3.5, 3.1.3.89
   dGMP + Water => Deoxyguanosine + hydrogenphosphate  (cytosol)
   Genes: EC93001_RS04050
   Rhea 29382; KEGG R01968; MetaNetX MNXR102038

60. 3, 5-Cyclic-Nucleotide Phosphodiesterase, EC 3.1.4.17, 3.1.4.35
   3,5-cyclic GMP(1-) + Water => GMP + proton  (cytosol)
   Genes: EC93001_RS21325
   Rhea 16960; KEGG R01234; MetaNetX MNXR100078

61. Guanylate Kinase (GMP:ATP), EC 2.7.4.8
   ATP + GMP <=> ADP + GDP  (cytosol)
   Genes: (EC93001_RS27235 or WP_001301691.1 or EC93001_RS24530) or (EC93001_RS24530 or EC93001_RS27235 or WP_001301691.1)
   Rhea 20783; KEGG R00332; MetaNetX MNXR100144

62. guanylate kinase (GMPdATP), EC 2.7.4.8
   dATP + GMP <=> dADP + GDP  (cytosol)
   Genes: EC93001_RS24530 or EC93001_RS27235 or WP_001301691.1
   MetaNetX MNXR69139

63. adenylate kinase (dATP)
   AMP + dATP <=> ADP + dADP  (cytosol)
   Genes: 1005481.3.765_17.peg

64. Nucleoside-Diphosphate Kinase (ATP:dADP), EC 2.7.4.6
   ATP + dADP <=> ADP + dATP  (cytosol)
   Genes: EC93001_RS18585 or WP_000963837.1
   Rhea 27677; KEGG R01137; MetaNetX MNXR101940

65. ATP:AMP Phosphotransferase Ec:2.7.4.11
   ATP + dAMP(2-) <=> ADP + dADP  (cytosol)
   Genes: EC93001_RS04020 or WP_001220233.1
   MetaNetX MNXR68634

66. GMP Reductase, EC 1.7.1.7
   GMP + 2 proton + Nicotinamide adenine dinucleotide phosphate - reduced => IMP + Nicotinamide adenine dinucleotide phosphate + Ammonium  (cytosol)
   Genes: 1005481.3.337.peg
   Rhea 17188; KEGG R01134; MetaNetX MNXR100382

67. Adenylosuccinate Synthase, EC 6.3.4.4
   L-aspartate + GTP + IMP => N6-(1,2-Dicarboxyethyl)-AMP + GDP + 2 proton + hydrogenphosphate  (cytosol)
   Genes: 1005481.3.5166.peg
   Rhea 15756; KEGG R01135; MetaNetX MNXR95495

68. IMP Dehydrogenase, EC 1.1.1.205
   Water + IMP + Nicotinamide adenine dinucleotide => proton + Nicotinamide adenine dinucleotide - reduced + Xanthosine 5-phosphate  (cytosol)
   Genes: 1005481.3.3384_19.peg
   Rhea 11711; KEGG R01130; MetaNetX MNXR100830

69. GMP Synthase, EC 6.3.5.2
   ATP + L-glutamine + Water + Xanthosine 5-phosphate => AMP + L-glutamate + GMP + 2 proton + Diphosphate  (cytosol)
   Genes: 1005481.3.3385_17.peg
   Rhea 11683; KEGG R01231; MetaNetX MNXR100384

70. 5-Nucleotidase (GMP), EC 3.1.3.5
   GMP + Water => Guanosine + hydrogenphosphate  (cytosol)
   Genes: EC93001_RS04050
   Rhea 27717; KEGG R01227; MetaNetX MNXR100381

71. Guanosine ribohydrolase, EC 3.2.2.1
   Guanosine + Water => Guanine + D-ribose  (cytosol)
   Genes: EC93001_RS01385 or EC93001_RS16670
   MetaNetX MNXR69180

72. guanosine kinase, EC 2.7.1.73
   ATP + Guanosine => ADP + GMP + proton  (cytosol)
   Genes: EC93001_RS04035
   MetaNetX MNXR2817

73. Guanosine Aminohydrolase, EC 3.5.4.15
   Guanosine + Water + proton <=> Ammonium + xanthosine  (cytosol)
   Genes: EC93001_RS15795
   KEGG R02145; MetaNetX MNXR105466

74. Xanthosine hydrolase, EC 3.2.2.8
   Water + xanthosine => D-ribose + Xanthine  (cytosol)
   Genes: EC93001_RS01385 or EC93001_RS16670
   MetaNetX MNXR70077

75. 5-Nucleotidase (XMP), EC 3.1.3.5
   Water + Xanthosine 5-phosphate => hydrogenphosphate + xanthosine  (cytosol)
   Genes: EC93001_RS04050
   Rhea 28533; KEGG R02719; MetaNetX MNXR102029

76. Ribonucleoside-Diphosphate Reductase (ADP), EC 1.17.4.1
   ADP + Reduced thioredoxin => dADP + Water + Oxidized thioredoxin  (cytosol)
   Genes: EC93001_RS17020 or (EC93001_RS19345 and EC93001_RS19340 and EC93001_RS19350) or EC93001_RS17015
   KEGG R02017; MetaNetX MNXR104060

77. Ribonucleoside-Diphosphate Reductase (GDP), EC 1.17.4.1
   GDP + Reduced thioredoxin => dGDP + Water + Oxidized thioredoxin  (cytosol)
   Genes: EC93001_RS17020 or (EC93001_RS19350 and EC93001_RS19340 and EC93001_RS19345) or EC93001_RS17015
   KEGG R02019; MetaNetX MNXR104062

78. Ribonucleoside-Diphosphate Reductase (UDP), EC 1.17.4.1
   Reduced thioredoxin + UDP => dUDP + Water + Oxidized thioredoxin  (cytosol)
   Genes: EC93001_RS17020 or (EC93001_RS19345 and EC93001_RS19350 and EC93001_RS19340) or EC93001_RS17015
   KEGG R02018; MetaNetX MNXR104066

79. ribonucleoside-triphosphate reductase (ATP), EC 1.17.4.2
   ATP + Reduced thioredoxin => dATP + Water + Oxidized thioredoxin  (cytosol)
   Genes: EC93001_RS27975
   KEGG R02014; MetaNetX MNXR104070

80. ribonucleoside-triphosphate reductase (GTP), EC 1.17.4.2
   GTP + Reduced thioredoxin => dGTP + Water + Oxidized thioredoxin  (cytosol)
   Genes: EC93001_RS27975
   KEGG R02020; MetaNetX MNXR104073

81. Sulfate Adenylyltransferase, EC 2.7.7.4
   ATP + proton + sulfate => 5-adenylyl sulfate(2-) + Diphosphate  (cytosol)
   Genes: 1005481.3.3619_9.peg or 1005481.3.3620_10.peg
   KEGG R00529; MetaNetX MNXR104240

82. Adenylyl-Sulfate Kinase, EC 2.7.1.25
   5-adenylyl sulfate(2-) + ATP => ADP + proton + Phosphoadenosine phosphosulfate  (cytosol)
   Genes: 1005481.3.3618.peg
   Rhea 24155; KEGG R00509; MetaNetX MNXR95159

83. Thymidine Kinase (ATP:Thymidine), EC 2.7.1.145, 2.7.1.21
   ATP + Thymidine => ADP + dTMP + proton  (cytosol)
   Genes: (WP_000068079.1 or EC93001_RS10290) or WP_001173673.1
   KEGG R01567; MetaNetX MNXR104885

84. UMP Kinase, EC 2.7.4.14, 2.7.4.22, 2.7.4.4
   ATP + UMP <=> ADP + UDP  (cytosol)
   Genes: (WP_001220233.1 or EC93001_RS04020) or (EC93001_RS24530 or WP_001301691.1 or EC93001_RS27235)
   KEGG R00158; MetaNetX MNXR105118

85. ITPcytidine 5-phosphotransferase, EC 2.7.4.14
   Cytidine + ITP(3-) => CMP + proton + IDP(3-)  (cytosol)
   Genes: (EC93001_RS06545 or WP_000125016.1) or (EC93001_RS20005 or WP_000808389.1)
   MetaNetX MNXR73711

86. Nucleoside-Diphosphate Kinase (ATP:IDP), EC 2.7.4.6
   ATP + IDP(3-) <=> ADP + ITP(3-)  (cytosol)
   Genes: EC93001_RS18585 or WP_000963837.1
   Rhea 30350; KEGG R00722; MetaNetX MNXR101941

Genes: EC93001_RS27855, EC93001_RS24905, WP_001065705.1, 1005481.3.765_17.peg, EC93001_RS04020, WP_001220233.1, EC93001_RS25665, WP_000281680.1, EC93001_RS21420, WP_001269520.1, EC93001_RS01775, WP_000917117.1, EC93001_RS21335, 1005481.3.3618.peg, 1005481.3.5166.peg, EC93001_RS15310, WP_001060244.1, EC93001_RS01505, EC93001_RS27860, EC93001_RS21325, EC93001_RS19885, WP_000207678.1, EC93001_RS22035, EC93001_RS16015, WP_001295424.1, EC93001_RS20005, WP_000808389.1, EC93001_RS06545, WP_000125016.1, WP_000567512.1, EC93001_RS13105, WP_001234777.1, EC93001_RS16010, EC93001_RS27235, WP_001301691.1, EC93001_RS24530, WP_001256997.1, EC93001_RS08855, WP_000068079.1, EC93001_RS10290, WP_001173673.1, EC93001_RS01125, WP_000224877.1, 1005481.3.337.peg, 1005481.3.3385_17.peg, EC93001_RS01385, EC93001_RS16670, EC93001_RS04035, WP_001295254.1, EC93001_RS25510, EC93001_RS02925, EC93001_RS20430, EC93001_RS20435, EC93001_RS20440, 1005481.3.3384_19.peg, EC93001_RS18585, WP_000963837.1, 1005481.3.3395_16.peg, EC93001_RS04050, WP_000057080.1, EC93001_RS19905, EC93001_RS24540, EC93001_RS17020, EC93001_RS19345, EC93001_RS19340, EC93001_RS19350, EC93001_RS17015, EC93001_RS27975, 1005481.3.3619_9.peg, 1005481.3.3620_10.peg, 1005481.3.3704_20.peg, EC93001_RS15795

Subsystem: Nucleotide interconversion